One subsystem of P3_C5 (Mvgnu/glyclact), a genome-scale metabolic model of an organism or community that the file does not name: 10 reactions and 1 gene.
The model file names no subsystems; reactions are grouped by the subsystem or pathway that their identifiers have in BiGG, VMH, KEGG or MetaCyc, so a group may be only a fragment of its pathway.

reaction | equation | compartment | EC | gene rule | PMID
Benzyl alcohol dehydrogenase | Benzyl alcohol + NAD+ <=> Benzaldehyde + H+ + NADH | cytosol | 1.1.1.1, 1.1.1.21, 1.1.1.90 | - | -
Benzaldehyde dehydrogenase | Benzaldehyde + H2O + NAD+ <=> Benzoate + 2 H+ + NADH | cytosol | 1.2.1.28, 1.2.1.29 | - | -
Benzoate CoA ligase | ATP + Benzoate + CoA + 4 H+ => AMP + Benzoyl-CoA + Diphosphate | cytosol | 6.2.1.25 | - | -
Benzoylsuccinyl-CoA thiolase | CoA + 4 H+ + O-Succinylbenzoyl-CoA <=> Benzoyl-CoA + Succinyl-CoA | cytosol | - | - | -
Benzylsuccinate CoA-transferase | Benzylsuccinate + Succinyl-CoA <=> Benzylsuccinyl-CoA + Succinate | cytosol | 2.8.3.15 | - | -
Benzylsuccinyl-CoA dehydrogenase | Benzylsuccinyl-CoA + FAD <=> FADH2 + E-Phenylitaconyl-CoA | cytosol | - | - | -
Phenylitaconyl-CoA hydratase | H2O + E-Phenylitaconyl-CoA <=> (Hydroxymethylphenyl)succinyl-CoA | cytosol | 4.2.1.- | - | -
2-[hydroxy(phenyl)methyl]-succinyl-CoA dehydrogenase | (Hydroxymethylphenyl)succinyl-CoA + NAD+ <=> H+ + NADH + O-Succinylbenzoyl-CoA | cytosol | - | BDJHCADA_00135 | -
Benzylsuccinate synthase | Fumarate + Toluene <=> Benzylsuccinate | cytosol | 4.1.99.11 | - | -
P-cresol methylhydroxylase / 4-hydroxybenzyl alcohol dehydrogenase(membrane bound, enzyme) | 4-Hydroxy-benzyl alcohol [periplasm] + Menaquinone 8 [cytosol] => 4-Hydroxybenzaldehyde [periplasm] + Menaquinol 8 [cytosol] | several | - | - | -

Subsystem: Aromatic Compound degradation